A KEGG organism pathway
Organism: Brevundimonas sp. AJA228-03 (Prokaryotes > Bacteria > Alphaproteobacteria > Brevundimonas)
The steps and any description are KEGG's general ones. This genome's genes are matched to them by orthology.

## Reaction sequence 1 (genes listed for only part of it)
(1) GTP => Formamidopyrimidine nucleoside triphosphate. GTP + H2O <=> Formamidopyrimidine nucleoside triphosphate (R00428, EC 3.5.4.16). Catalysed by GTP cyclohydrolase IA: folE (HZ989_07680).
(2) Formamidopyrimidine nucleoside triphosphate => 2,5-Diaminopyrimidine nucleoside triphosphate. Formamidopyrimidine nucleoside triphosphate + H2O <=> 2,5-Diaminopyrimidine nucleoside triphosphate + Formate (R05046, EC 3.5.4.16). Catalysed by GTP cyclohydrolase IA: folE.
(3) 2,5-Diaminopyrimidine nucleoside triphosphate <=> 2,5-Diamino-6-(5'-triphosphoryl-3',4'-trihydroxy-2'-oxopentyl)-amino-4-oxopyrimidine (R05048, EC 3.5.4.16). Catalysed by GTP cyclohydrolase IA: folE.
(4) 2,5-Diamino-6-(5'-triphosphoryl-3',4'-trihydroxy-2'-oxopentyl)-amino-4-oxopyrimidine => 7,8-Dihydroneopterin 3'-triphosphate. 7,8-Dihydroneopterin 3'-triphosphate + H2O <=> 2,5-Diamino-6-(5'-triphosphoryl-3',4'-trihydroxy-2'-oxopentyl)-amino-4-oxopyrimidine (R04639, EC 3.5.4.16). Catalysed by GTP cyclohydrolase IA: folE.
(5) 7,8-Dihydroneopterin 3'-triphosphate => Dihydroneopterin phosphate. Reaction R04638. No gene is listed for this step.
(6) Dihydroneopterin phosphate => 7,8-Dihydroneopterin. Reaction R04621. No gene is listed for this step.
* Alternative to steps 5-6: 7,8-Dihydroneopterin 3'-triphosphate => 7,8-Dihydroneopterin. 7,8-Dihydroneopterin 3'-triphosphate + 3 H2O <=> 7,8-Dihydroneopterin + 3 Orthophosphate (R04620, EC 3.1.3.1). Catalysed by alkaline phosphatase D: HZ989_13020, HZ989_13110.
(7) 7,8-Dihydroneopterin => 6-(Hydroxymethyl)-7,8-dihydropterin. 7,8-Dihydroneopterin <=> Glycolaldehyde + 6-(Hydroxymethyl)-7,8-dihydropterin (R03504, EC 4.1.2.25). Catalysed by 7,8-dihydroneopterin aldolase/epimerase/oxygenase: folB (HZ989_14460).
(8) 6-(Hydroxymethyl)-7,8-dihydropterin => 6-Hydroxymethyl-7,8-dihydropterin diphosphate. ATP + 6-(Hydroxymethyl)-7,8-dihydropterin <=> AMP + 6-Hydroxymethyl-7,8-dihydropterin diphosphate (R03503, EC 2.7.6.3). Catalysed by 2-amino-4-hydroxy-6-hydroxymethyldihydropteridine diphosphokinase: folK (HZ989_11595).
(9) From the product of step 7: 6-(Hydroxymethyl)-7,8-dihydropterin => Dihydropteroate. 6-(Hydroxymethyl)-7,8-dihydropterin + 4-Aminobenzoate <=> Dihydropteroate + H2O (R03066, EC 2.5.1.15). Catalysed by dihydropteroate synthase: folP (HZ989_14660).
(10) From the product of step 8: 6-Hydroxymethyl-7,8-dihydropterin diphosphate => Dihydropteroate. 6-Hydroxymethyl-7,8-dihydropterin diphosphate + 4-Aminobenzoate <=> Diphosphate + Dihydropteroate (R03067, EC 2.5.1.15). Catalysed by dihydropteroate synthase: folP.
(11) Dihydropteroate => Dihydrofolate. ATP + Dihydropteroate + L-Glutamate <=> ADP + Orthophosphate + Dihydrofolate (R02237, EC 6.3.2.12, 6.3.2.17). Catalysed by dihydrofolate synthase / folylpolyglutamate synthase: HZ989_00480.
(12) Dihydrofolate <=> Tetrahydrofolate. Tetrahydrofolate + NAD+ <=> Dihydrofolate + NADH + H+ (R00936, EC 1.5.1.3). Catalysed by dihydrofolate reductase: HZ989_11445. Alternatively: Tetrahydrofolate + NADP+ <=> Dihydrofolate + NADPH + H+ (R00939, EC 1.5.1.3). Catalysed by dihydrofolate reductase: HZ989_11445.

## Reaction sequence 2
(1) UMP <=> UDP. ATP + UMP <=> ADP + UDP (R00158, EC 2.7.4.22). Catalysed by uridylate kinase: HZ989_11540.
(2) UDP <=> UTP. ATP + UDP <=> ADP + UTP (R00156, EC 2.7.4.6). Catalysed by nucleoside-diphosphate kinase: ndk (HZ989_10625).
(3) UTP => CTP. ATP + UTP + Ammonia <=> ADP + Orthophosphate + CTP (R00571, EC 6.3.4.2). Catalysed by CTP synthase: HZ989_10160. Alternatively: ATP + UTP + L-Glutamine + H2O <=> ADP + Orthophosphate + CTP + L-Glutamate (R00573, EC 6.3.4.2). Catalysed by CTP synthase: HZ989_10160.
(4) CTP <=> CDP. ATP + CDP <=> ADP + CTP (R00570, EC 2.7.4.6). Catalysed by nucleoside-diphosphate kinase: ndk.

## Reaction sequence 3
(1) L-Aspartate => Iminoaspartate. L-Aspartate + Oxygen <=> Iminoaspartate + Hydrogen peroxide (R00481, EC 1.4.3.16). Catalysed by L-aspartate oxidase: HZ989_14205.
(2) Iminoaspartate => Quinolinate. Quinolinate + 2 H2O + Orthophosphate <=> Iminoaspartate + Glycerone phosphate (R04292, EC 2.5.1.72). Catalysed by quinolinate synthase: nadA (HZ989_14215).
(3) Quinolinate => Nicotinate D-ribonucleotide. Nicotinate D-ribonucleotide + Diphosphate + CO2 <=> Quinolinate + 5-Phospho-alpha-D-ribose 1-diphosphate (R03348, EC 2.4.2.19). Catalysed by nicotinate-nucleotide pyrophosphorylase (carboxylating): nadC (HZ989_14200).
(4) Nicotinate D-ribonucleotide => Deamino-NAD+. ATP + Nicotinate D-ribonucleotide <=> Diphosphate + Deamino-NAD+ (R03005, EC 2.7.7.18). Catalysed by nicotinate-nucleotide adenylyltransferase: HZ989_02200.
(5) Deamino-NAD+ => NAD+. ATP + Deamino-NAD+ + L-Glutamine + H2O <=> AMP + Diphosphate + NAD+ + L-Glutamate (R00257, EC 6.3.5.1). Catalysed by NAD+ synthase (glutamine-hydrolysing): HZ989_02320.

## Reaction sequence 4
(1) Pantothenate => D-4'-Phosphopantothenate. ATP + Pantothenate <=> ADP + D-4'-Phosphopantothenate (R03018, EC 2.7.1.33). Catalysed by type III pantothenate kinase: HZ989_09950.
(2) D-4'-Phosphopantothenate => (R)-4'-Phosphopantothenoyl-L-cysteine. CTP + D-4'-Phosphopantothenate + L-Cysteine <=> CMP + Diphosphate + (R)-4'-Phosphopantothenoyl-L-cysteine (R04231, EC 6.3.2.5). Catalysed by phosphopantothenoylcysteine decarboxylase / phosphopantothenate---cysteine ligase: coaBC (HZ989_01265).
(3) (R)-4'-Phosphopantothenoyl-L-cysteine => Pantetheine 4'-phosphate. (R)-4'-Phosphopantothenoyl-L-cysteine <=> Pantetheine 4'-phosphate + CO2 (R03269, EC 4.1.1.36). Catalysed by phosphopantothenoylcysteine decarboxylase / phosphopantothenate---cysteine ligase: coaBC.
(4) Pantetheine 4'-phosphate => Dephospho-CoA. ATP + Pantetheine 4'-phosphate <=> Diphosphate + Dephospho-CoA (R03035, EC 2.7.7.3). Catalysed by pantetheine-phosphate adenylyltransferase: coaD (HZ989_12635).
(5) Dephospho-CoA => CoA. ATP + Dephospho-CoA <=> ADP + CoA (R00130, EC 2.7.1.24). Catalysed by dephospho-CoA kinase: HZ989_02505.

## Reaction sequence 5
(1) GTP => (8S)-3',8-Cyclo-7,8-dihydroguanosine 5'-triphosphate. GTP + S-Adenosyl-L-methionine + Reduced acceptor <=> (8S)-3',8-Cyclo-7,8-dihydroguanosine 5'-triphosphate + 5'-Deoxyadenosine + L-Methionine + Acceptor (R09394, EC 4.1.99.22). Catalysed by GTP 3',8-cyclase: moaA (HZ989_01945).
(2) (8S)-3',8-Cyclo-7,8-dihydroguanosine 5'-triphosphate => Precursor Z. (8S)-3',8-Cyclo-7,8-dihydroguanosine 5'-triphosphate + H2O <=> Precursor Z + Diphosphate (R11372, EC 4.6.1.17). Catalysed by cyclic pyranopterin monophosphate synthase: moaC (HZ989_01925).
(3) Precursor Z => Molybdopterin. Precursor Z + 2 Thiocarboxy-[sulfur-carrier protein] <=> Molybdopterin + 2 Sulfur-carrier protein (R09395, EC 2.8.1.12). Catalysed by molybdopterin synthase catalytic subunit: HZ989_01935.
(4) Molybdopterin => Adenylated molybdopterin. ATP + Molybdopterin <=> Diphosphate + Adenylated molybdopterin (R09726, EC 2.7.7.75). Catalysed by molybdopterin adenylyltransferase: moaB (HZ989_01930).
(5) Adenylated molybdopterin => Molybdoenzyme molybdenum cofactor. Adenylated molybdopterin + Molybdate <=> Molybdoenzyme molybdenum cofactor + AMP + H2O (R09735, EC 2.10.1.1). Catalysed by molybdopterin molybdotransferase: HZ989_01920.

## Reaction sequence 6
(1) IMP => N6-(1,2-Dicarboxyethyl)-AMP. GTP + IMP + L-Aspartate <=> GDP + Orthophosphate + N6-(1,2-Dicarboxyethyl)-AMP (R01135, EC 6.3.4.4). Catalysed by adenylosuccinate synthase: HZ989_13145.
(2) N6-(1,2-Dicarboxyethyl)-AMP => AMP. N6-(1,2-Dicarboxyethyl)-AMP <=> Fumarate + AMP (R01083, EC 4.3.2.2). Catalysed by adenylosuccinate lyase: HZ989_12930.
(3) AMP => ADP. ATP + AMP <=> 2 ADP (R00127, EC 2.7.4.3). Catalysed by adenylate kinase: HZ989_06640.
(4) ADP => ATP. ATP + NDP <=> ADP + Nucleoside triphosphate (R00331, EC 2.7.4.6). Catalysed by nucleoside-diphosphate kinase: ndk.

## Reaction sequence 7
(1) Tetrahydrofolate => 5,10-Methylenetetrahydrofolate. 5,10-Methylenetetrahydrofolate + Glycine + H2O <=> Tetrahydrofolate + L-Serine (R00945, EC 2.1.2.1). Catalysed by glycine hydroxymethyltransferase: HZ989_09570.
(2) 5,10-Methylenetetrahydrofolate <=> 5,10-Methenyltetrahydrofolate. 5,10-Methylenetetrahydrofolate + NADP+ <=> 5,10-Methenyltetrahydrofolate + NADPH (R01220, EC 1.5.1.5). Catalysed by methylenetetrahydrofolate dehydrogenase (NADP+) / methenyltetrahydrofolate cyclohydrolase: HZ989_10915.
(3) 5,10-Methenyltetrahydrofolate <=> 10-Formyltetrahydrofolate. 5,10-Methenyltetrahydrofolate + H2O <=> 10-Formyltetrahydrofolate + H+ (R01655, EC 3.5.4.9). Catalysed by methylenetetrahydrofolate dehydrogenase (NADP+) / methenyltetrahydrofolate cyclohydrolase: HZ989_10915.
(4) 10-Formyltetrahydrofolate => Tetrahydrofolate. Tetrahydrofolate + Formate + ATP <=> ADP + Orthophosphate + 10-Formyltetrahydrofolate (R00943, EC 6.3.4.3). Catalysed by formate--tetrahydrofolate ligase: HZ989_11985.

## Reaction sequence 8
(1) Octanoyl-[acp] => [Lipoyl-carrier protein E2]-N6-octanoyl-L-lysine. Octanoyl-[acp] + Lipoyl-carrier protein E2 <=> [Lipoyl-carrier protein E2]-N6-octanoyl-L-lysine + Acyl-carrier protein (R12427, EC 2.3.1.181). Catalysed by lipoyl(octanoyl) transferase: lipB (HZ989_08935).
(2) [Lipoyl-carrier protein E2]-N6-octanoyl-L-lysine => Enzyme N6-(dihydrolipoyl)lysine. [Lipoyl-carrier protein E2]-N6-octanoyl-L-lysine + [Fe-S] cluster scaffold protein carrying a [4Fe-4S]2+ cluster + 2 S-Adenosyl-L-methionine + 2 Reduced [2Fe-2S] ferredoxin + 8 H+ <=> Enzyme N6-(dihydrolipoyl)lysine + [Fe-S] cluster scaffold protein + 2 Hydrogen sulfide + 4 Fe2+ + 2 L-Methionine + 2 5'-Deoxyadenosine + 2 Oxidized [2Fe-2S] ferredoxin (R12423, EC 2.8.1.8). Catalysed by lipoyl synthase: lipA (HZ989_11295).
(3) From the substrate of step 1: Octanoyl-[acp] => [Glycine cleavage system H]-N6-octanoyl-L-lysine. Octanoyl-[acp] + Glycine cleavage system H <=> [Glycine cleavage system H]-N6-octanoyl-L-lysine + Acyl-carrier protein (R12428, EC 2.3.1.181). Catalysed by lipoyl(octanoyl) transferase: lipB.
(4) [Glycine cleavage system H]-N6-octanoyl-L-lysine => Dihydrolipoylprotein. [Glycine cleavage system H]-N6-octanoyl-L-lysine + [Fe-S] cluster scaffold protein carrying a [4Fe-4S]2+ cluster + 2 S-Adenosyl-L-methionine + 2 Reduced [2Fe-2S] ferredoxin + 8 H+ <=> Dihydrolipoylprotein + [Fe-S] cluster scaffold protein + 2 Hydrogen sulfide + 4 Fe2+ + 2 L-Methionine + 2 5'-Deoxyadenosine + 2 Oxidized [2Fe-2S] ferredoxin (R12424, EC 2.8.1.8). Catalysed by lipoyl synthase: lipA.

## Reaction sequence 9
(1) L-Glutamate => gamma-L-Glutamyl-L-cysteine. ATP + L-Glutamate + L-Cysteine <=> ADP + Orthophosphate + gamma-L-Glutamyl-L-cysteine (R00894, EC 6.3.2.2). Catalysed by glutamate---cysteine ligase: HZ989_14880.
(2) gamma-L-Glutamyl-L-cysteine => Glutathione. ATP + gamma-L-Glutamyl-L-cysteine + Glycine <=> ADP + Orthophosphate + Glutathione (R00497, EC 6.3.2.3). Catalysed by glutathione synthase: gshB (HZ989_03010).

## Reaction sequence 10 (genes listed for only part of it)
(1) L-Glutamate => L-Glutamyl-tRNA(Glu). tRNA(Glu) + L-Glutamate + ATP <=> L-Glutamyl-tRNA(Glu) + Diphosphate + AMP (R05578, EC 6.1.1.17). Catalysed by glutamyl-tRNA synthetase: HZ989_09150, HZ989_10215.
(2) L-Glutamyl-tRNA(Glu) => (S)-4-Amino-5-oxopentanoate. Reaction R04109. No gene is listed for this step.
(3) (S)-4-Amino-5-oxopentanoate => 5-Aminolevulinate. Reaction R02272. No gene is listed for this step.
(4) 5-Aminolevulinate => Porphobilinogen. 2 5-Aminolevulinate <=> Porphobilinogen + 2 H2O (R00036, EC 4.2.1.24). Catalysed by porphobilinogen synthase: hemB (HZ989_09525).
(5) Porphobilinogen => Hydroxymethylbilane. 4 Porphobilinogen + H2O <=> Hydroxymethylbilane + 4 Ammonia (R00084, EC 2.5.1.61). Catalysed by hydroxymethylbilane synthase: hemC (HZ989_03785).
(6) Hydroxymethylbilane => Uroporphyrinogen III. Hydroxymethylbilane <=> Uroporphyrinogen III + H2O (R03165, EC 4.2.1.75). Catalysed by uroporphyrinogen-III synthase: HZ989_03780.
(7) Uroporphyrinogen III => Coproporphyrinogen III. Uroporphyrinogen III <=> Coproporphyrinogen III + 4 CO2 (R03197, EC 4.1.1.37). Catalysed by uroporphyrinogen decarboxylase: HZ989_02485.
(8) Coproporphyrinogen III => Protoporphyrinogen IX. Coproporphyrinogen III + Oxygen <=> Protoporphyrinogen IX + 2 CO2 + 2 H2O (R03220, EC 1.3.3.3). Catalysed by coproporphyrinogen III oxidase: hemF (HZ989_06205). Alternatively: Coproporphyrinogen III + 2 S-Adenosyl-L-methionine <=> Protoporphyrinogen IX + 2 CO2 + 2 L-Methionine + 2 5'-Deoxyadenosine (R06895, EC 1.3.98.3). Catalysed by oxygen-independent coproporphyrinogen III oxidase: hemN (HZ989_05415).
(9) Protoporphyrinogen IX => Protoporphyrin. Protoporphyrinogen IX + 3 Acceptor <=> Protoporphyrin + 3 Reduced acceptor (R12605, EC 1.3.99.-). Catalysed by protoporphyrinogen IX oxidase: HZ989_02475.
(10) Protoporphyrin => Heme. Protoporphyrin + Fe2+ <=> Heme + 2 H+ (R00310, EC 4.98.1.1). Catalysed by protoporphyrin/coproporphyrin ferrochelatase: hemH (HZ989_02480).

## Reaction sequence 11 (genes listed for only part of it)
(1) GTP => 2,5-Diamino-6-(5-phospho-D-ribosylamino)pyrimidin-4(3H)-one. GTP + 4 H2O <=> Formate + 2,5-Diamino-6-(5-phospho-D-ribosylamino)pyrimidin-4(3H)-one + 2 Orthophosphate (R00425, EC 3.5.4.25). Catalysed by 3,4-dihydroxy 2-butanone 4-phosphate synthase / GTP cyclohydrolase II: ribB (HZ989_09590).
(2) 2,5-Diamino-6-(5-phospho-D-ribosylamino)pyrimidin-4(3H)-one => 5-Amino-6-(5'-phosphoribosylamino)uracil. 2,5-Diamino-6-(5-phospho-D-ribosylamino)pyrimidin-4(3H)-one + H2O <=> 5-Amino-6-(5'-phosphoribosylamino)uracil + Ammonia (R03459, EC 3.5.4.26). Catalysed by diaminohydroxyphosphoribosylaminopyrimidine deaminase / 5-amino-6-(5-phosphoribosylamino)uracil reductase: HZ989_03870, HZ989_09580.
(3) 5-Amino-6-(5'-phosphoribosylamino)uracil => 5-Amino-6-(5'-phospho-D-ribitylamino)uracil. 5-Amino-6-(5'-phospho-D-ribitylamino)uracil + NADP+ <=> 5-Amino-6-(5'-phosphoribosylamino)uracil + NADPH + H+ (R03458, EC 1.1.1.193). Catalysed by diaminohydroxyphosphoribosylaminopyrimidine deaminase / 5-amino-6-(5-phosphoribosylamino)uracil reductase: HZ989_03870, HZ989_09580.
(4) 5-Amino-6-(5'-phospho-D-ribitylamino)uracil => 5-Amino-6-(1-D-ribitylamino)uracil. Reaction R07280. No gene is listed for this step.
(5) New starting compound: D-Ribulose 5-phosphate => L-3,4-Dihydroxybutan-2-one 4-phosphate. D-Ribulose 5-phosphate <=> L-3,4-Dihydroxybutan-2-one 4-phosphate + Formate (R07281, EC 4.1.99.12). Catalysed by 3,4-dihydroxy 2-butanone 4-phosphate synthase / GTP cyclohydrolase II: ribB.
(6) 5-Amino-6-(1-D-ribitylamino)uracil + L-3,4-Dihydroxybutan-2-one 4-phosphate => 6,7-Dimethyl-8-(D-ribityl)lumazine. 5-Amino-6-(1-D-ribitylamino)uracil + L-3,4-Dihydroxybutan-2-one 4-phosphate <=> 6,7-Dimethyl-8-(D-ribityl)lumazine + 2 H2O + Orthophosphate (R04457, EC 2.5.1.78). Catalysed by 6,7-dimethyl-8-ribityllumazine synthase: HZ989_09595.
(7) 6,7-Dimethyl-8-(D-ribityl)lumazine => Riboflavin. 2 6,7-Dimethyl-8-(D-ribityl)lumazine <=> Riboflavin + 5-Amino-6-(1-D-ribitylamino)uracil (R00066, EC 2.5.1.9). Catalysed by riboflavin synthase: HZ989_09585.
(8) Riboflavin => FMN. ATP + Riboflavin <=> ADP + FMN (R00549, EC 2.7.1.26). Catalysed by riboflavin kinase / FMN adenylyltransferase: HZ989_10695.
(9) FMN => FAD. ATP + FMN <=> Diphosphate + FAD (R00161, EC 2.7.7.2). Catalysed by riboflavin kinase / FMN adenylyltransferase: HZ989_10695.

## Reaction sequence 12 (genes listed for only part of it)
(1) Malonyl-[acyl-carrier protein] => Malonyl-[acp] methyl ester. Reaction R09543. No gene is listed for this step.
(2) Malonyl-[acp] methyl ester => 3-Ketoglutaryl-[acp] methyl ester. Malonyl-[acp] methyl ester + Malonyl-[acyl-carrier protein] <=> 3-Ketoglutaryl-[acp] methyl ester + CO2 + Acyl-carrier protein (R10115, EC 2.3.1.179, 2.3.1.41). Catalysed by 3-oxoacyl-[acyl-carrier-protein] synthase I: fabB (HZ989_03605); 3-oxoacyl-[acyl-carrier-protein] synthase II: fabF (HZ989_12005).
(3) 3-Ketoglutaryl-[acp] methyl ester => 3-Hydroxyglutaryl-[acp] methyl ester. 3-Ketoglutaryl-[acp] methyl ester + NADPH + H+ <=> 3-Hydroxyglutaryl-[acp] methyl ester + NADP+ (R10116, EC 1.1.1.100). Catalysed by 3-oxoacyl-[acyl-carrier protein] reductase: HZ989_08570, HZ989_08590, HZ989_08730, fabG (HZ989_12020).
(4) 3-Hydroxyglutaryl-[acp] methyl ester => Enoylglutaryl-[acp] methyl ester. 3-Hydroxyglutaryl-[acp] methyl ester <=> Enoylglutaryl-[acp] methyl ester + H2O (R10117, EC 4.2.1.59). Catalysed by 3-hydroxyacyl-[acyl-carrier-protein] dehydratase: fabZ (HZ989_11495).
(5) Enoylglutaryl-[acp] methyl ester => Glutaryl-[acp] methyl ester. Enoylglutaryl-[acp] methyl ester + NADPH + H+ <=> Glutaryl-[acp] methyl ester + NADP+ (R10118, EC 1.3.1.10). Catalysed by enoyl-[acyl-carrier protein] reductase I: HZ989_03610.
(6) Glutaryl-[acp] methyl ester => 3-Ketopimeloyl-[acp] methyl ester. Glutaryl-[acp] methyl ester + Malonyl-[acyl-carrier protein] <=> 3-Ketopimeloyl-[acp] methyl ester + CO2 + Acyl-carrier protein (R10119, EC 2.3.1.179, 2.3.1.41). Catalysed by 3-oxoacyl-[acyl-carrier-protein] synthase I: fabB; 3-oxoacyl-[acyl-carrier-protein] synthase II: fabF.
(7) 3-Ketopimeloyl-[acp] methyl ester => 3-Hydroxypimeloyl-[acp] methyl ester. 3-Ketopimeloyl-[acp] methyl ester + NADPH + H+ <=> 3-Hydroxypimeloyl-[acp] methyl ester + NADP+ (R10120, EC 1.1.1.100). Catalysed by 3-oxoacyl-[acyl-carrier protein] reductase: HZ989_08570, HZ989_08590, HZ989_08730, fabG.
(8) 3-Hydroxypimeloyl-[acp] methyl ester => Enoylpimeloyl-[acp] methyl ester. 3-Hydroxypimeloyl-[acp] methyl ester <=> Enoylpimeloyl-[acp] methyl ester + H2O (R10121, EC 4.2.1.59). Catalysed by 3-hydroxyacyl-[acyl-carrier-protein] dehydratase: fabZ.
(9) Enoylpimeloyl-[acp] methyl ester => Pimeloyl-[acyl-carrier protein] methyl ester. Enoylpimeloyl-[acp] methyl ester + NADPH + H+ <=> Pimeloyl-[acyl-carrier protein] methyl ester + NADP+ (R10122, EC 1.3.1.10). Catalysed by enoyl-[acyl-carrier protein] reductase I: HZ989_03610.
(10) Pimeloyl-[acyl-carrier protein] methyl ester => Pimeloyl-[acyl-carrier protein]. Reaction R09725. No gene is listed for this step.

## Reaction sequence 13 (genes listed for only part of it)
(1) Chorismate <=> 4-Hydroxybenzoate. Reaction R01302. No gene is listed for this step.
(2) 4-Hydroxybenzoate + all-trans-Polyprenyl diphosphate => 4-Hydroxy-3-polyprenylbenzoate. all-trans-Polyprenyl diphosphate + 4-Hydroxybenzoate <=> 4-Hydroxy-3-polyprenylbenzoate + Diphosphate (R05000, EC 2.5.1.39). Catalysed by 4-hydroxybenzoate polyprenyltransferase: HZ989_14480.
(3) 4-Hydroxy-3-polyprenylbenzoate => 2-Polyprenylphenol. 2-Polyprenylphenol + CO2 <=> 4-Hydroxy-3-polyprenylbenzoate (R04985, EC 4.1.1.98). Catalysed by 4-hydroxy-3-polyprenylbenzoate decarboxylase: HZ989_09470; flavin prenyltransferase: HZ989_12665.
(4) 2-Polyprenylphenol => 2-Polyprenyl-6-hydroxyphenol. Reaction R08768. No gene is listed for this step.
(5) 2-Polyprenyl-6-hydroxyphenol => 2-Polyprenyl-6-methoxyphenol. 2-Polyprenyl-6-hydroxyphenol + S-Adenosyl-L-methionine <=> 2-Polyprenyl-6-methoxyphenol + S-Adenosyl-L-homocysteine (R08769, EC 2.1.1.222). Catalysed by 2-polyprenyl-6-hydroxyphenyl methylase / 3-demethylubiquinone-9 3-methyltransferase: ubiG (HZ989_03325).
(6) 2-Polyprenyl-6-methoxyphenol => 2-Methoxy-6-all-trans-polyprenyl-1,4-benzoquinol. 2-Polyprenyl-6-methoxyphenol + Oxygen <=> 2-Methoxy-6-all-trans-polyprenyl-1,4-benzoquinol + H2O (R12658, EC 1.14.13.-). Catalysed by 2-octaprenyl-6-methoxyphenol hydroxylase: HZ989_02385.
(7) 2-Methoxy-6-all-trans-polyprenyl-1,4-benzoquinol => 5-Methoxy-2-methyl-3-(all-trans-polyprenyl)benzene-1,4-diol. S-Adenosyl-L-methionine + 2-Methoxy-6-all-trans-polyprenyl-1,4-benzoquinol <=> S-Adenosyl-L-homocysteine + 5-Methoxy-2-methyl-3-(all-trans-polyprenyl)benzene-1,4-diol (R09737, EC 2.1.1.201). Catalysed by demethylmenaquinone methyltransferase / 2-methoxy-6-polyprenyl-1,4-benzoquinol methylase: HZ989_01890.
(8) 5-Methoxy-2-methyl-3-(all-trans-polyprenyl)benzene-1,4-diol => 3-Demethylubiquinol. 5-Methoxy-2-methyl-3-(all-trans-polyprenyl)benzene-1,4-diol + Reduced acceptor + Oxygen <=> 3-Demethylubiquinol + Acceptor + H2O (R12067, EC 1.14.99.60). Catalysed by 3-demethoxyubiquinol 3-hydroxylase: HZ989_01490.
(9) 3-Demethylubiquinol => Ubiquinol. S-Adenosyl-L-methionine + 3-Demethylubiquinol <=> S-Adenosyl-L-homocysteine + Ubiquinol (R12657, EC 2.1.1.64). Catalysed by 2-polyprenyl-6-hydroxyphenyl methylase / 3-demethylubiquinone-9 3-methyltransferase: ubiG.

## Reaction sequence 14
(1) L-Glutamine => Carbamoyl phosphate. 2 ATP + L-Glutamine + HCO3- + H2O <=> 2 ADP + Orthophosphate + L-Glutamate + Carbamoyl phosphate (R00575, EC 6.3.5.5). Catalysed by carbamoyl-phosphate synthase large subunit: carB (HZ989_14125); carbamoyl-phosphate synthase small subunit: carA (HZ989_14090).
(2) Carbamoyl phosphate => N-Carbamoyl-L-aspartate. Carbamoyl phosphate + L-Aspartate <=> Orthophosphate + N-Carbamoyl-L-aspartate (R01397, EC 2.1.3.2). Catalysed by aspartate carbamoyltransferase catalytic subunit: HZ989_09315.
(3) N-Carbamoyl-L-aspartate => (S)-Dihydroorotate. (S)-Dihydroorotate + H2O <=> N-Carbamoyl-L-aspartate (R01993, EC 3.5.2.3). Catalysed by dihydroorotase: HZ989_04680, pyrC (HZ989_09310).
(4) (S)-Dihydroorotate => Orotate. (S)-Dihydroorotate + Quinone <=> Orotate + Hydroquinone (R01868, EC 1.3.5.2). Catalysed by dihydroorotate dehydrogenase: HZ989_14930.
(5) Orotate + 5-Phospho-alpha-D-ribose 1-diphosphate => Orotidine 5'-phosphate. Orotidine 5'-phosphate + Diphosphate <=> Orotate + 5-Phospho-alpha-D-ribose 1-diphosphate (R01870, EC 2.4.2.10). Catalysed by orotate phosphoribosyltransferase: pyrE (HZ989_10000).
(6) Orotidine 5'-phosphate => UMP. Orotidine 5'-phosphate <=> UMP + CO2 (R00965, EC 4.1.1.23). Catalysed by orotidine-5'-phosphate decarboxylase: pyrF (HZ989_03040).

## Reaction sequence 15 (genes listed for only part of it)
(1) D-Erythrose 4-phosphate <=> 4-Phospho-D-erythronate. Reaction R01825. No gene is listed for this step.
(2) 4-Phospho-D-erythronate <=> 2-Oxo-3-hydroxy-4-phosphobutanoate. Reaction R04210. No gene is listed for this step.
(3) 2-Oxo-3-hydroxy-4-phosphobutanoate <=> O-Phospho-4-hydroxy-L-threonine. O-Phospho-4-hydroxy-L-threonine + 2-Oxoglutarate <=> 2-Oxo-3-hydroxy-4-phosphobutanoate + L-Glutamate (R05085, EC 2.6.1.52). Catalysed by phosphoserine aminotransferase: HZ989_13150.
(4) O-Phospho-4-hydroxy-L-threonine => 2-Amino-3-oxo-4-phosphonooxybutyrate. O-Phospho-4-hydroxy-L-threonine + NAD+ <=> 2-Amino-3-oxo-4-phosphonooxybutyrate + NADH + H+ (R05681, EC 1.1.1.262). Catalysed by 4-hydroxythreonine-4-phosphate dehydrogenase: pdxA (HZ989_11970).
(5) 2-Amino-3-oxo-4-phosphonooxybutyrate => 3-Amino-2-oxopropyl phosphate. 2-Amino-3-oxo-4-phosphonooxybutyrate <=> 3-Amino-2-oxopropyl phosphate + CO2 (R07406, EC 1.1.1.262). Catalysed by 4-hydroxythreonine-4-phosphate dehydrogenase: pdxA.
(6) 3-Amino-2-oxopropyl phosphate => Pyridoxine phosphate. 3-Amino-2-oxopropyl phosphate + 1-Deoxy-D-xylulose 5-phosphate <=> Pyridoxine phosphate + Orthophosphate + 2 H2O (R05838, EC 2.6.99.2). Catalysed by pyridoxine 5-phosphate synthase: HZ989_10005.
(7) Pyridoxine phosphate => Pyridoxal phosphate. Pyridoxine phosphate + Oxygen <=> Hydrogen peroxide + Pyridoxal phosphate (R00278, EC 1.4.3.5). Catalysed by pyridoxamine 5'-phosphate oxidase: pdxH (HZ989_11160).

## Reaction sequence 16 (genes listed for only part of it)
(1) L-Tryptophan => L-Formylkynurenine. L-Tryptophan + Oxygen <=> L-Formylkynurenine (R00678, EC 1.13.11.11). Catalysed by tryptophan 2,3-dioxygenase: HZ989_04130.
(2) L-Formylkynurenine => L-Kynurenine. L-Formylkynurenine + H2O <=> Formate + L-Kynurenine (R01959, EC 3.5.1.9). Catalysed by arylformamidase: HZ989_14435.
(3) L-Kynurenine => 3-Hydroxy-L-kynurenine. Reaction R01960. No gene is listed for this step.
(4) 3-Hydroxy-L-kynurenine => 3-Hydroxyanthranilate. Reaction R02668. No gene is listed for this step.
(5) 3-Hydroxyanthranilate => 2-Amino-3-carboxymuconate semialdehyde. Reaction R02665. No gene is listed for this step.
(6) 2-Amino-3-carboxymuconate semialdehyde => Quinolinate. Quinolinate + H2O <=> 2-Amino-3-carboxymuconate semialdehyde (R04293). Non-enzymatic.
(7) Quinolinate => Nicotinate D-ribonucleotide. Reaction R03348 (nadC), as in step 3 of reaction sequence 3.
(8) Nicotinate D-ribonucleotide => Deamino-NAD+. Reaction R03005 (HZ989_02200), as in step 4 of reaction sequence 3.
(9) Deamino-NAD+ => NAD+. Reaction R00257 (HZ989_02320), as in step 5 of reaction sequence 3.

## Reaction sequence 17 (genes listed for only part of it)
(1) Sulfur-carrier protein => Adenylyl-[sulfur-carrier protein]. Reaction R07459. No gene is listed for this step.
(2) Adenylyl-[sulfur-carrier protein] => Thiocarboxy-[sulfur-carrier protein]. Reaction R07461. No gene is listed for this step.
(3) New starting compound: Glycine => Iminoglycine. Glycine + Oxygen <=> Iminoglycine + Hydrogen peroxide (R07463, EC 1.4.3.19). Catalysed by glycine oxidase: HZ989_12270.
(4) 1-Deoxy-D-xylulose 5-phosphate + Iminoglycine + Thiocarboxy-[sulfur-carrier protein] => 2-[(2R,5Z)-2-Carboxy-4-methylthiazol-5(2H)-ylidene]ethyl phosphate. 1-Deoxy-D-xylulose 5-phosphate + Iminoglycine + Thiocarboxy-[sulfur-carrier protein] <=> 2-[(2R,5Z)-2-Carboxy-4-methylthiazol-5(2H)-ylidene]ethyl phosphate + Sulfur-carrier protein + 2 H2O (R10247, EC 2.8.1.10). Catalysed by thiazole synthase: HZ989_10510.
(5) 2-[(2R,5Z)-2-Carboxy-4-methylthiazol-5(2H)-ylidene]ethyl phosphate => 2-(2-Carboxy-4-methylthiazol-5-yl)ethyl phosphate. Reaction R09977. No gene is listed for this step.
(6) New starting compound: Aminoimidazole ribotide => 4-Amino-2-methyl-5-(phosphooxymethyl)pyrimidine. Reaction R03472. No gene is listed for this step.
(7) 4-Amino-2-methyl-5-(phosphooxymethyl)pyrimidine => 4-Amino-5-hydroxymethyl-2-methylpyrimidine diphosphate. ATP + 4-Amino-2-methyl-5-(phosphooxymethyl)pyrimidine <=> ADP + 4-Amino-5-hydroxymethyl-2-methylpyrimidine diphosphate (R04509, EC 2.7.4.7). Catalysed by hydroxymethylpyrimidine/phosphomethylpyrimidine kinase: thiD (HZ989_14655).
(8) 4-Amino-5-hydroxymethyl-2-methylpyrimidine diphosphate + 2-(2-Carboxy-4-methylthiazol-5-yl)ethyl phosphate => Thiamin monophosphate. 4-Amino-5-hydroxymethyl-2-methylpyrimidine diphosphate + 2-(2-Carboxy-4-methylthiazol-5-yl)ethyl phosphate <=> Thiamin monophosphate + Diphosphate + CO2 (R10712, EC 2.5.1.3). Catalysed by thiamine-phosphate pyrophosphorylase: HZ989_02400, HZ989_12470.
(9) Thiamin monophosphate => Thiamin diphosphate. ATP + Thiamin monophosphate <=> ADP + Thiamin diphosphate (R00617, EC 2.7.4.16). Catalysed by thiamine-monophosphate kinase: thiL (HZ989_09605).

## Reaction sequence 18 (genes listed for only part of it)
(1) L-Valine <=> 3-Methyl-2-oxobutanoic acid. L-Valine + 2-Oxoglutarate <=> 3-Methyl-2-oxobutanoic acid + L-Glutamate (R01214, EC 2.6.1.42). Catalysed by branched-chain amino acid aminotransferase: HZ989_05735.
(2) 3-Methyl-2-oxobutanoic acid => 2-Dehydropantoate. 5,10-Methylenetetrahydrofolate + 3-Methyl-2-oxobutanoic acid + H2O <=> Tetrahydrofolate + 2-Dehydropantoate (R01226, EC 2.1.2.11). Catalysed by 3-methyl-2-oxobutanoate hydroxymethyltransferase: panB (HZ989_11710).
(3) 2-Dehydropantoate => (R)-Pantoate. Reaction R02472. No gene is listed for this step.
(4) New starting compound: L-Aspartate => beta-Alanine. L-Aspartate <=> beta-Alanine + CO2 (R00489, EC 4.1.1.11). Catalysed by aspartate 1-decarboxylase: HZ989_05890.
(5) (R)-Pantoate + beta-Alanine => Pantothenate. ATP + (R)-Pantoate + beta-Alanine <=> AMP + Diphosphate + Pantothenate (R02473, EC 6.3.2.1). Catalysed by pantoate--beta-alanine ligase: HZ989_06840.

## Further reactions
* Hydrogenobyrinate a,c diamide => Cob(II)yrinate a,c diamide. Hydrogenobyrinate a,c diamide + Cobalt ion + ATP + H2O <=> Cob(II)yrinate a,c diamide + Orthophosphate + ADP + H+ (R05227, EC 6.6.1.2). Catalysed by cobaltochelatase CobS: cobS (HZ989_10830); cobaltochelatase CobT: cobT (HZ989_01480).
* Demethylmenaquinol => Menaquinol. Demethylmenaquinol + S-Adenosyl-L-methionine <=> Menaquinol + S-Adenosyl-L-homocysteine (R09736, EC 2.1.1.163). Catalysed by demethylmenaquinone methyltransferase / 2-methoxy-6-polyprenyl-1,4-benzoquinol methylase: HZ989_01890.
* Cob(II)yrinate a,c diamide => Adenosyl cobyrinate a,c diamide. 2 ATP + 2 Cob(II)yrinate a,c diamide + [Reduced NADPH---hemoprotein reductase] <=> 2 Triphosphate + 2 Adenosyl cobyrinate a,c diamide + [Oxidized NADPH---hemoprotein reductase] (R12184, EC 2.5.1.17). Catalysed by cob(I)alamin adenosyltransferase: HZ989_01835.
* Coproporphyrin III => Fe-coproporphyrin III. Fe-coproporphyrin III + 2 H+ <=> Coproporphyrin III + Fe2+ (R11329, EC 4.99.1.9). Catalysed by protoporphyrin/coproporphyrin ferrochelatase: hemH.
* Glycine => 5-Aminolevulinate. Succinyl-CoA + Glycine <=> 5-Aminolevulinate + CoA + CO2 (R00830, EC 2.3.1.37). Catalysed by 5-aminolevulinate synthase: hemA (HZ989_04455), hemA (HZ989_05425).
* D-Glucose 1-phosphate => UDP-glucose. UTP + D-Glucose 1-phosphate <=> Diphosphate + UDP-glucose (R00289, EC 2.7.7.9). Catalysed by UTP--glucose-1-phosphate uridylyltransferase: HZ989_03145.
* UDP-glucose => UDP-glucuronate. UDP-glucose + H2O + 2 NAD+ <=> UDP-glucuronate + 2 NADH + 2 H+ (R00286, EC 1.1.1.22). Catalysed by UDPglucose 6-dehydrogenase: HZ989_05080.
* 3-Aminopropanal => beta-Alanine. 3-Aminopropanal + NAD+ + H2O <=> beta-Alanine + NADH + H+ (R00904, EC 1.2.1.3). Catalysed by aldehyde dehydrogenase (NAD+): HZ989_08825.
* Chorismate => 4-Amino-4-deoxychorismate. Chorismate + L-Glutamine <=> 4-Amino-4-deoxychorismate + L-Glutamate (R01716, EC 2.6.1.85). Catalysed by para-aminobenzoate synthetase component I: HZ989_00915.
* Phylloquinone => Phylloquinol. Phylloquinone + NADH + H+ <=> Phylloquinol + NAD+ (R03816, EC 1.6.5.2). Catalysed by NAD(P)H dehydrogenase (quinone): wrbA (HZ989_11310).
* Heme => Heme O. Heme + H2O + trans,trans-Farnesyl diphosphate <=> Heme O + Diphosphate (R07411, EC 2.5.1.141). Catalysed by heme o synthase: HZ989_14990.
* Heme O => Heme A. Heme O + H2O + 2 Acceptor <=> Heme A + 2 Reduced acceptor (R07412, EC 1.17.99.9). Catalysed by heme a synthase: HZ989_09670.
* GTP => 7,8-Dihydroneopterin 3'-triphosphate. GTP + H2O <=> 7,8-Dihydroneopterin 3'-triphosphate + Formate (R00424, EC 3.5.4.16). Catalysed by GTP cyclohydrolase IA: folE.
* 7,8-Dihydroneopterin 3'-triphosphate => 6-Pyruvoyltetrahydropterin. 7,8-Dihydroneopterin 3'-triphosphate <=> 6-Pyruvoyltetrahydropterin + Triphosphate (R04286, EC 4.2.3.12). Catalysed by 6-pyruvoyltetrahydropterin/6-carboxytetrahydropterin synthase: HZ989_14455.
* 4-Methyl-5-(2-phosphooxyethyl)thiazole + 4-Amino-5-hydroxymethyl-2-methylpyrimidine diphosphate => Thiamin monophosphate. 4-Amino-5-hydroxymethyl-2-methylpyrimidine diphosphate + 4-Methyl-5-(2-phosphooxyethyl)thiazole <=> Diphosphate + Thiamin monophosphate (R03223, EC 2.5.1.3). Catalysed by thiamine-phosphate pyrophosphorylase: HZ989_02400, HZ989_12470.
* Menaquinone => Menaquinol. Menaquinone + H+ + NADH <=> Menaquinol + NAD+ (R02964, EC 1.6.5.2). Catalysed by NAD(P)H dehydrogenase (quinone): wrbA.
* NAD+ => NADP+. ATP + NAD+ <=> ADP + NADP+ (R00104, EC 2.7.1.23). Catalysed by NAD+ kinase: HZ989_12245.
* Dihydrofolate <=> Folate. Dihydrofolate + NAD+ <=> Folate + NADH + H+ (R02235, EC 1.5.1.3). Catalysed by dihydrofolate reductase: HZ989_11445.
* Folate => Tetrahydrofolate. Tetrahydrofolate + 2 NAD+ <=> Folate + 2 NADH + 2 H+ (R00937, EC 1.5.1.3). Catalysed by dihydrofolate reductase: HZ989_11445.
* Tetrahydrofolate <=> THF-L-glutamate. ATP + Tetrahydrofolate + L-Glutamate <=> ADP + Orthophosphate + THF-L-glutamate (R00942, EC 6.3.2.17). Catalysed by dihydrofolate synthase / folylpolyglutamate synthase: HZ989_00480.
* Folate => Tetrahydrofolate. Tetrahydrofolate + 2 NADP+ <=> Folate + 2 NADPH + 2 H+ (R00940, EC 1.5.1.3). Catalysed by dihydrofolate reductase: HZ989_11445.
* Dihydrofolate <=> Folate. Dihydrofolate + NADP+ <=> Folate + NADPH + H+ (R02236, EC 1.5.1.3). Catalysed by dihydrofolate reductase: HZ989_11445.
* UDP-glucuronate <=> UDP-D-galacturonate (R01385, EC 5.1.3.6). Catalysed by UDP-glucuronate 4-epimerase: HZ989_13650.
* 4-Amino-5-hydroxymethyl-2-methylpyrimidine => 4-Amino-2-methyl-5-(phosphooxymethyl)pyrimidine. ATP + 4-Amino-5-hydroxymethyl-2-methylpyrimidine <=> ADP + 4-Amino-2-methyl-5-(phosphooxymethyl)pyrimidine (R03471, EC 2.7.1.49). Catalysed by hydroxymethylpyrimidine/phosphomethylpyrimidine kinase: thiD.
* Enzyme N6-(dihydrolipoyl)lysine <=> Enzyme N6-(lipoyl)lysine. Enzyme N6-(dihydrolipoyl)lysine + NAD+ <=> Enzyme N6-(lipoyl)lysine + NADH + H+ (R07618, EC 1.8.1.4). Catalysed by dihydrolipoyl dehydrogenase: lpdA (HZ989_01630), lpdA (HZ989_02950), lpdA (HZ989_08530), lpdA (HZ989_10105).
* L-Methionine => S-Adenosyl-L-methionine. Orthophosphate + Diphosphate + S-Adenosyl-L-methionine <=> ATP + L-Methionine + H2O (R00177, EC 2.5.1.6). Catalysed by S-adenosylmethionine synthetase: HZ989_02345.
* Cob(I)alamin => Cobamide coenzyme. ATP + Cob(I)alamin <=> Triphosphate + Cobamide coenzyme (R01492, EC 2.5.1.17). Catalysed by cob(I)alamin adenosyltransferase: HZ989_01835.
* 3-(4-Hydroxyphenyl)pyruvate => Homogentisate. 3-(4-Hydroxyphenyl)pyruvate + Oxygen <=> Homogentisate + CO2 (R02521, EC 1.13.11.27). Catalysed by 4-hydroxyphenylpyruvate dioxygenase: hppD (HZ989_00705).
* L-Cysteine => [Enzyme]-S-sulfanylcysteine. [Enzyme]-cysteine + L-Cysteine <=> [Enzyme]-S-sulfanylcysteine + L-Alanine (R07460, EC 2.8.1.7). Catalysed by cysteine desulfurase: HZ989_10420.
* 7,8-Dihydrobiopterin => Tetrahydrobiopterin. Tetrahydrobiopterin + NADP+ <=> 7,8-Dihydrobiopterin + NADPH + H+ (R11765, EC 1.5.1.3). Catalysed by dihydrofolate reductase: HZ989_11445.
* THF-polyglutamate <=> THF-polyglutamate. ATP + THF-polyglutamate(n) + L-Glutamate <=> ADP + Orthophosphate + THF-polyglutamate(n+1) (R04241, EC 6.3.2.17). Catalysed by dihydrofolate synthase / folylpolyglutamate synthase: HZ989_00480.

Name of this pathway: Biosynthesis of cofactors - Brevundimonas sp. AJA228-03
KEGG pathway brea01240
Class: Pathway map

## Modules complete in this genome
* Tetrahydrofolate biosynthesis, GTP => THF (M00126)
* Adenine ribonucleotide biosynthesis, IMP => ADP,ATP (M00049)
* Pyrimidine ribonucleotide biosynthesis, UMP => UDP/UTP,CDP/CTP (M00052)
* C1-unit interconversion, prokaryotes (M00140)
* NAD biosynthesis, aspartate => quinolinate => NAD (M00115)
* Glutathione biosynthesis, glutamate => glutathione (M00118)
* Coenzyme A biosynthesis, pantothenate => CoA (M00120)
* Lipoic acid biosynthesis, plants and bacteria, octanoyl-ACP => dihydrolipoyl-E2/H (M00881)
* Molybdenum cofactor biosynthesis, GTP => molybdenum cofactor (M00880)
